895 (emmaatlls/git_repository_emma): Cofactor and Prosthetic Group Biosynthesis
Organism: an organism or community that the file does not name
106 reactions and 89 genes.
The model file names no subsystems; reactions are grouped by the subsystem or pathway that their identifiers have in BiGG, VMH, KEGG or MetaCyc, so a group may be only a fragment of its pathway.

reaction | equation | compartment | EC | gene rule | PMID
ADCS: 4-amino-4-deoxychorismate synthase | Chorismate + L-Glutamine → 4-amino-4-deoxychorismate + L-Glutamate | cytosol | 2.6.1.85 | OKGECE_01454 or OKGECE_03542 | -
ADCL: 4-aminobenzoate synthase | 4-amino-4-deoxychorismate → 4-Aminobenzoate + H+ + Pyruvate | cytosol | 4.1.3.38 | OKGECE_03542 | -
DHPS2: Dihydropteroate synthase | 4-Aminobenzoate + 6-hydroxymethyl-dihydropterin pyrophosphate → Dihydropteroate + Diphosphate | cytosol | 2.5.1.15 | OKGECE_02753 | -
DHFS: Dihydrofolate synthase | ATP + Dihydropteroate + L-Glutamate → ADP + 7,8-Dihydrofolate + H+ + Phosphate | cytosol | 6.3.2.12, 6.3.2.17 | OKGECE_01013 | -
DHFR: Dihydrofolate reductase | 7,8-Dihydrofolate + H+ + NADPH ⇌ NADP+ + 5,6,7,8-Tetrahydrofolate | cytosol | 1.5.1.3 | OKGECE_03657 | -
DXPS: 1-deoxy-D-xylulose 5-phosphate synthase | Glyceraldehyde 3-phosphate + H+ + Pyruvate → CO2 + 1-deoxy-D-xylulose 5-phosphate | cytosol | 2.2.1.7 | OKGECE_00978 | -
DXPRIi: 1-deoxy-D-xylulose reductoisomerase | 1-deoxy-D-xylulose 5-phosphate + H+ + NADPH → 2-C-methyl-D-erythritol 4-phosphate + NADP+ | cytosol | 1.1.1.267 | OKGECE_01341 | -
PDX5PS: Pyridoxine 5'-phosphate synthase | 1-deoxy-D-xylulose 5-phosphate + NAD+ + O-Phospho-4-hydroxy-L-threonine → CO2 + 2 H2O + H+ + NADH + Pyridoxine 5'-phosphate + Phosphate | cytosol | - | OKGECE_00513 or OKGECE_02595 or (OKGECE_00513 and OKGECE_02595) | -
PDX5POi: Pyridoxine 5'-phosphate oxidase | O2 + Pyridoxine 5'-phosphate → Hydrogen peroxide + Pyridoxal 5'-phosphate | cytosol | 1.4.3.5 | OKGECE_00398 | -
ALATA_D2: D-alanine transaminase | D-Alanine + Pyridoxal 5'-phosphate → Pyridoxamine 5'-phosphate + Pyruvate | cytosol | - | OKGECE_00646 | -
PYAM5PO: Pyridoxamine 5'-phosphate oxidase | H2O + O2 + Pyridoxamine 5'-phosphate → Hydrogen peroxide + Ammonium + Pyridoxal 5'-phosphate | cytosol | 1.4.3.5 | OKGECE_00398 | -
ALATA_L2: Alanine transaminase | L-Alanine + Pyridoxal 5'-phosphate → Pyridoxamine 5'-phosphate + Pyruvate | cytosol | - | OKGECE_00646 | -
THZPSN: Thiazole phosphate synthesis | ATP + L-Cysteine + 1-deoxy-D-xylulose 5-phosphate + L-Tyrosine → 4-Hydroxy-benzyl alcohol + 4-Methyl-5-(2-phosphoethyl)-thiazole + L-Alanine + AMP + CO2 + H2O + H+ + Diphosphate | cytosol | - | OKGECE_01877 or OKGECE_01910 or OKGECE_02592 or (OKGECE_01573 and OKGECE_01877) | -
TMPPP: Thiamine-phosphate diphosphorylase | 2-Methyl-4-amino-5-hydroxymethylpyrimidine diphosphate + 4-Methyl-5-(2-phosphoethyl)-thiazole + H+ → Diphosphate + Thiamin monophosphate | cytosol | 2.5.1.3 | OKGECE_01492 or OKGECE_02750 | -
TMPK: Thiamine-phosphate kinase | ATP + Thiamin monophosphate → ADP + Thiamine diphosphate | cytosol | 2.7.4.16 | OKGECE_02592 | -
TDP: Thiamin pyrophosphatase | H2O + Thiamine diphosphate → H+ + Phosphate + Thiamin monophosphate | cytosol | 3.6.1.-, 3.6.1.15 | OKGECE_00728 or OKGECE_03565 | -
GLUCYS: Gamma-glutamylcysteine synthetase | ATP + L-Cysteine + L-Glutamate → ADP + Gamma-L-Glutamyl-L-cysteine + H+ + Phosphate | cytosol | 6.3.2.2 | OKGECE_02247 | -
GTHS: Glutathione synthetase | ATP + Gamma-L-Glutamyl-L-cysteine + Glycine → ADP + Reduced glutathione + H+ + Phosphate | cytosol | 6.3.2.3 | OKGECE_00721 | -
FALGTHLs: Formaldehyde glutathione ligase (spontaneous) | Formaldehyde + Reduced glutathione ⇌ Hydroxymethylglutathione | cytosol | 4.4.1.22 | none (spontaneous) | -
FALDH2: Formaldehyde dehydrogenase | Hydroxymethylglutathione + NAD+ ⇌ S-Formylglutathione + H+ + NADH | cytosol | 1.1.1.284 | OKGECE_02849 | -
SFGTHi: S-Formylglutathione hydralase | S-Formylglutathione + H2O → Formate + Reduced glutathione + H+ | cytosol | 3.1.2.12 | OKGECE_02851 | -
GTHOr: Glutathione oxidoreductase | Oxidized glutathione + H+ + NADPH ⇌ 2 Reduced glutathione + NADP+ | cytosol | 1.8.1.7 | OKGECE_00168 or OKGECE_02603 or OKGECE_03267 or (OKGECE_01528 and OKGECE_01665) | -
GLUTRS: Glutamyl-tRNA synthetase | ATP + L-Glutamate + TRNA (Glu) → AMP + L-Glutamyl-tRNA(Glu) + Diphosphate | cytosol | 6.1.1.17, 6.1.1.24 | OKGECE_01461 or OKGECE_02857 or OKGECE_02959 | -
GLUTRR: Glutamyl-tRNA reductase | L-Glutamyl-tRNA(Glu) + H+ + NADPH → L-Glutamate 1-semialdehyde + NADP+ + TRNA (Glu) | cytosol | 1.2.1.70 | - | -
G1SAT: Glutamate-1-semialdehyde aminotransferase | L-Glutamate 1-semialdehyde ⇌ 5-Amino-4-oxopentanoate | cytosol | 5.4.3.8 | - | -
PPBNGS: Porphobilinogen synthase | 2 5-Amino-4-oxopentanoate → 2 H2O + H+ + Porphobilinogen | cytosol | 4.2.1.24 | OKGECE_01060 | -
HMBS: Hydroxymethylbilane synthase | H2O + 4 Porphobilinogen → Hydroxymethylbilane + 4 Ammonium | cytosol | 2.5.1.61, 4.3.1.8 | OKGECE_02829 | -
UPP3S: Uroporphyrinogen-III synthase | Hydroxymethylbilane → H2O + Uroporphyrinogen III | cytosol | 4.2.1.75 | - | -
UPP3MT: Uroporphyrinogen methyltransferase | 2 S-Adenosyl-L-methionine + Uroporphyrinogen III → 2 S-Adenosyl-L-homocysteine + Dihydrosirohydrochlorin + H+ | cytosol | 2.1.1.107 | OKGECE_01088 or OKGECE_01859 | -
SHCHD2: Sirohydrochlorin dehydrogenase (NAD) | Dihydrosirohydrochlorin + NAD+ → H+ + NADH + Sirohydrochlorin | cytosol | 1.3.1.76 | OKGECE_01859 | -
SHCHF: Sirohydrochlorin ferrochelatase | Fe2+ + Sirohydrochlorin → 3 H+ + Siroheme | cytosol | 4.99.1.4 | OKGECE_01859 | -
UPPDC1: Uroporphyrinogen decarboxylase (uroporphyrinogen III) | 4 H+ + Uroporphyrinogen III → 4 CO2 + Coproporphyrinogen III | cytosol | 4.1.1.37 | OKGECE_03008 | -
CPPPGO: Coproporphyrinogen oxidase (O2 required) | Coproporphyrinogen III + 2 H+ + O2 → 2 CO2 + 2 H2O + Protoporphyrinogen IX | cytosol | 1.3.3.3 | OKGECE_01971 | -
PPPGO: Protoporphyrinogen oxidase (aerobic) | 1.5 O2 + Protoporphyrinogen IX → 3 H2O + Protoporphyrin | cytosol | 1.3.3.4 | OKGECE_00546 or OKGECE_03009 | -
FCLT: Ferrochelatase | Fe2+ + Protoporphyrin → 2 H+ + Protoheme | cytosol | 4.99.1.1 | OKGECE_03204 | -
CPPPGO2: Oxygen Independent coproporphyrinogen-III oxidase | 2 S-Adenosyl-L-methionine + Coproporphyrinogen III → 2 CO2 + 2 5'-Deoxyadenosine + 2 L-Methionine + Protoporphyrinogen IX | cytosol | 1.3.98.3, 1.3.99.22 | OKGECE_00726 | -
5DOAN: 5'-deoxyadenosine nuclosidase | 5'-Deoxyadenosine + H2O → 5'-deoxyribose + Adenine | cytosol | - | - | -
OHPBAT: O-Phospho-4-hydroxy-L-threonine:2-oxoglutarate aminotransferase | L-Glutamate + 2-Oxo-3-hydroxy-4-phosphobutanoate ⇌ 2-Oxoglutarate + O-Phospho-4-hydroxy-L-threonine | cytosol | 2.6.1.52 | - | -
4HTHRS: 4-Hydroxy-L-threonine synthase | H2O + O-Phospho-4-hydroxy-L-threonine → 4-Hydroxy-L-threonine + Phosphate | cytosol | 4.2.3.1 | OKGECE_00502 | -
4HTHRK: 4-Hydroxy-L-threonine kinase | 4-Hydroxy-L-threonine + ATP → ADP + H+ + O-Phospho-4-hydroxy-L-threonine | cytosol | 2.7.1 | - | -
AMMQLT8: S-adenosylmethione:2-demthylmenaquinole methyltransferase (menaquinone 8) | 2-Demethylmenaquinol 8 + S-Adenosyl-L-methionine → S-Adenosyl-L-homocysteine + H+ + Menaquinol 8 | cytosol | 2.1.1.163 | OKGECE_01717 | -
AMPMS2: 4-amino-2-methyl-5-phosphomethylpyrimidine synthetase | 5-amino-1-(5-phospho-D-ribosyl)imidazole + H2O + NAD+ → 4-Amino-2-methyl-5-phosphomethylpyrimidine + 2 Formate + 3 H+ + NADH | cytosol | - | OKGECE_03221 | -
PMPK: Phosphomethylpyrimidine kinase | 4-Amino-2-methyl-5-phosphomethylpyrimidine + ATP → 2-Methyl-4-amino-5-hydroxymethylpyrimidine diphosphate + ADP | cytosol | 2.7.4.7 | OKGECE_02750 | -
2MAHMP: 2-Methyl-4-amino-5-hydroxymethylpyrimidine diphosphatase | 2-Methyl-4-amino-5-hydroxymethylpyrimidine diphosphate + H2O → 4-Amino-2-methyl-5-phosphomethylpyrimidine + H+ + Phosphate | cytosol | - | OKGECE_03565 | -
ASP1DC: Aspartate 1-decarboxylase | L-Aspartate + H+ → Beta-Alanine + CO2 | cytosol | 4.1.1.11, 4.1.1.15 | - | -
PANTS: Pantothenate synthase | Beta-Alanine + ATP + (R)-Pantoate → AMP + H+ + (R)-Pantothenate + Diphosphate | cytosol | 6.3.2.1 | OKGECE_02145 | -
PNTK: Pantothenate kinase | ATP + (R)-Pantothenate → D-4'-Phosphopantothenate + ADP + H+ | cytosol | 2.7.1.33 | OKGECE_01471 | -
PPNCL2: Phosphopantothenate-cysteine ligase | D-4'-Phosphopantothenate + CTP + L-Cysteine → N-((R)-4-Phosphopantothenoyl)-L-cysteine + CMP + H+ + Diphosphate | cytosol | 6.3.2.5 | OKGECE_01720 | -
PPCDC: Phosphopantothenoylcysteine decarboxylase | N-((R)-4-Phosphopantothenoyl)-L-cysteine + H+ → CO2 + Pantetheine 4'-phosphate | cytosol | 4.1.1.36 | OKGECE_01720 | -
PTPATi: Pantetheine-phosphate adenylyltransferase | ATP + H+ + Pantetheine 4'-phosphate → Dephospho-CoA + Diphosphate | cytosol | 2.7.7.3 | OKGECE_00775 | -
DPCOAK: Dephospho-CoA kinase | ATP + Dephospho-CoA → ADP + CoA + H+ | cytosol | 2.7.1.24 | OKGECE_03003 | -
ASPO3: L-aspartate oxidase | L-Aspartate + Ubiquinone-8 → H+ + Iminoaspartate + Ubiquinol-8 | cytosol | - | OKGECE_03455 | -
QULNS: Quinolinate synthase | Dihydroxyacetone phosphate + Iminoaspartate → 2 H2O + Phosphate + Quinolinate | cytosol | 2.5.1.72 | OKGECE_03273 | -
NNDPR: Nicotinate-nucleotide diphosphorylase (carboxylating) | 2 H+ + 5-Phospho-alpha-D-ribose 1-diphosphate + Quinolinate → CO2 + Nicotinate D-ribonucleotide + Diphosphate | cytosol | 2.4.2.19 | OKGECE_03275 | -
ASPO5: L-aspartate oxidase | L-Aspartate + Fumarate → H+ + Iminoaspartate + Succinate | cytosol | 1.5.99 | OKGECE_03455 | -
ASPO6: L-aspartate oxidase | L-Aspartate + O2 → Hydrogen peroxide + H+ + Iminoaspartate | cytosol | 1.4.3.16 | OKGECE_03455 | -
BTS3r: Biotin synthase | Dethiobiotin + 2 Sulfur ⇌ Biotin + Hydrogen sulfide | cytosol | 2.8.1.6 | OKGECE_02798 | -
BTS4: Biotin synthase | S-Adenosyl-L-methionine + Dethiobiotin + Sulfur → Biotin + 5'-Deoxyadenosine + H+ + L-Methionine | cytosol | 2.8.1.6 | OKGECE_02798 | -
CDPMEK: 4-(cytidine 5'-diphospho)-2-C-methyl-D-erythritol kinase | 4-(cytidine 5'-diphospho)-2-C-methyl-D-erythritol + ATP → 2-phospho-4-(cytidine 5'-diphospho)-2-C-methyl-D-erythritol + ADP + H+ | cytosol | 2.7.1.148 | OKGECE_01320 | -
MECDPS: 2-C-methyl-D-erythritol 2,4-cyclodiphosphate synthase | 2-phospho-4-(cytidine 5'-diphospho)-2-C-methyl-D-erythritol → 2-C-methyl-D-erythritol 2,4-cyclodiphosphate + CMP | cytosol | 4.6.1.12 | OKGECE_01410 | -
MECDPDH2: 2C-methyl-D-erythritol 2,4 cyclodiphosphate dehydratase | 2-C-methyl-D-erythritol 2,4-cyclodiphosphate + NADH → 1-hydroxy-2-methyl-2-(E)-butenyl 4-diphosphate + H2O + NAD+ | cytosol | - | OKGECE_00538 | -
DMPPS: 1-hydroxy-2-methyl-2-(E)-butenyl 4-diphosphate reductase (dmpp) | 1-hydroxy-2-methyl-2-(E)-butenyl 4-diphosphate + H+ + NADH → Dimethylallyl diphosphate + H2O + NAD+ | cytosol | 1.17.1.2 | OKGECE_01936 or OKGECE_02384 | -
DMATT: Dimethylallyltranstransferase | Dimethylallyl diphosphate + Isopentenyl diphosphate → Geranyl diphosphate + Diphosphate | cytosol | 2.5.1.1 | OKGECE_00774 or OKGECE_03423 | -
GRTT: Geranyltranstransferase | Geranyl diphosphate + Isopentenyl diphosphate → Farnesyl diphosphate + Diphosphate | cytosol | 2.5.1.10 | OKGECE_00774 or OKGECE_03423 | -
OCTDPS: Octaprenyl pyrophosphate synthase | Farnesyl diphosphate + 5 Isopentenyl diphosphate → All-trans-Octaprenyl diphosphate + 5 Diphosphate | cytosol | 2.5.1.90 | OKGECE_03423 | -
DHNAOT: 1,4-dihydroxy-2-naphthoate octaprenyltransferase | 1,4-Dihydroxy-2-naphthoate + All-trans-Octaprenyl diphosphate → 2-Demethylmenaquinone 8 + CO2 + H+ + Diphosphate | cytosol | - | - | -
AMMQT8_2: S-adenosylmethione:2-demethylmenaquinone methyltransferase | 2-Demethylmenaquinone 8 + S-Adenosyl-L-methionine → S-Adenosyl-L-homocysteine + H+ + Menaquinone 8 | cytosol | - | OKGECE_01717 | -
ASPO4: L-aspartate oxidase | L-Aspartate + Menaquinone 8 → H+ + Iminoaspartate + Menaquinol 8 | cytosol | - | OKGECE_03455 | -
IPDPS: 1-hydroxy-2-methyl-2-(E)-butenyl 4-diphosphate reductase (ipdp) | 1-hydroxy-2-methyl-2-(E)-butenyl 4-diphosphate + H+ + NADH → H2O + Isopentenyl diphosphate + NAD+ | cytosol | 1.17.1.2 | OKGECE_01936 or OKGECE_02384 | -
DB4PS: 3,4-Dihydroxy-2-butanone-4-phosphate synthase | D-Ribulose 5-phosphate → 3,4-dihydroxy-2-butanone 4-phosphate + Formate | cytosol | 4.1.99.12 | OKGECE_02295 or OKGECE_02964 | -
RBFSa: Riboflavin synthase | 4-(1-D-Ribitylamino)-5-aminouracil + 3,4-dihydroxy-2-butanone 4-phosphate → 6,7-Dimethyl-8-(1-D-ribityl)lumazine + 2 H2O + Phosphate | cytosol | 2.5.1.78, 2.5.1.9 | OKGECE_02963 or OKGECE_02965 | -
RBFSb: Riboflavin synthase | 2 6,7-Dimethyl-8-(1-D-ribityl)lumazine → 4-(1-D-Ribitylamino)-5-aminouracil + Riboflavin C17H20N4O6 | cytosol | 2.5.1.9 | OKGECE_02963 or OKGECE_02965 | -
RBFK: Riboflavin kinase | ATP + Riboflavin C17H20N4O6 → ADP + FMN C17H19N4O9P + H+ | cytosol | 2.7.1.26 | OKGECE_03658 | -
FMNAT: FMN adenylyltransferase | ATP + FMN C17H19N4O9P + H+ → FAD + Diphosphate | cytosol | 2.7.7.2 | OKGECE_00386 or OKGECE_03658 | -
FMNRx2: FMN reductase | FMN C17H19N4O9P + H+ + NADPH → Reduced FMN + NADP+ | cytosol | 1.5.1.-, 1.5.1.38, 1.5.1.39 | OKGECE_00112 or OKGECE_02770 | -
DHNCOAS: 1,4-dihydroxy-2-napthoyl-CoA synthase | H+ + O-Succinylbenzoyl-CoA → 1,4-dihydroxy-2-napthoyl-CoA + H2O | cytosol | - | - | -
DHNCOAT: 1,4-dihydroxy-2-napthoyl-CoA thioesterase | 1,4-dihydroxy-2-napthoyl-CoA + H2O → CoA + 1,4-Dihydroxy-2-naphthoate + H+ | cytosol | - | OKGECE_00526 | -
E4PD: Erythrose 4-phosphate dehydrogenase | D-Erythrose 4-phosphate + H2O + NAD+ ⇌ 4-Phospho-D-erythronate + 2 H+ + NADH | cytosol | 1.2.1.72 | OKGECE_01499 | -
PERD: Erythronate 4-phosphate (4per) dehydrogenase | 4-Phospho-D-erythronate + NAD+ ⇌ H+ + NADH + 2-Oxo-3-hydroxy-4-phosphobutanoate | cytosol | 1.1.1.290 | - | -
GDPDPK: GDP diphosphokinase | ATP + GDP → AMP + H+ + Guanosine 3',5'-bis(diphosphate) | cytosol | 2.7.6.5 | OKGECE_03188 | -
PPGPPDP: Guanosine-3',5'-bis(diphosphate) 3'-diphosphatase | H2O + Guanosine 3',5'-bis(diphosphate) → GDP + Diphosphate | cytosol | 3.1.7.2 | OKGECE_03188 | -
GTHRDHpp: Glutathione hydralase (periplasmic) | Reduced glutathione + H2O → Cys Gly + L-Glutamate | periplasm | 3.4.19.13 | OKGECE_00460 | -
GTPCI: GTP cyclohydrolase I | GTP + H2O → 2-Amino-4-hydroxy-6-(erythro-1,2,3-trihydroxypropyl)dihydropteridine triphosphate + Formate + H+ | cytosol | 3.5.4.16 | OKGECE_01659 | -
DNTPPA: Dihydroneopterin triphosphate pyrophosphatase | 2-Amino-4-hydroxy-6-(erythro-1,2,3-trihydroxypropyl)dihydropteridine triphosphate + H2O → Dihydroneopterin monophosphate + H+ + Diphosphate | cytosol | 3.6.1.67 | OKGECE_01130 or OKGECE_03428 or OKGECE_03469 or OKGECE_03565 | -
DNMPPA: Dihydroneopterin monophosphate dephosphorylase | Dihydroneopterin monophosphate + H2O → Dihydroneopterin + Phosphate | cytosol | 3.6.1.- | OKGECE_01130 or OKGECE_03469 | -
DHNPA2r: Dihydroneopterin aldolase reversible | Dihydroneopterin ⇌ 6-hydroxymethyl dihydropterin + Glycolaldehyde | cytosol | 4.1.2.25 | OKGECE_00665 | -
HPPK2: 6-hydroxymethyl-dihydropterin pyrophosphokinase | 6-hydroxymethyl dihydropterin + ATP → 6-hydroxymethyl-dihydropterin pyrophosphate + AMP + H+ | cytosol | 2.7.6.3 | OKGECE_02434 | -
GTPCII2: GTP cyclohydrolase II (25drapp) | GTP + 3 H2O → 2,5-Diamino-6-(ribosylamino)-4-(3H)-pyrimidinone 5'-phosphate + Formate + 2 H+ + Diphosphate | cytosol | 3.5.4.25 | OKGECE_02295 or OKGECE_02964 | -
DHPPDA2: Diaminohydroxyphosphoribosylaminopryrimidine deaminase (25drapp) | 2,5-Diamino-6-(ribosylamino)-4-(3H)-pyrimidinone 5'-phosphate + H2O + H+ → 5-Amino-6-(5'-phosphoribosylamino)uracil + Ammonium | cytosol | 3.5.4.26 | OKGECE_02962 | -
APRAUR: 5-amino-6-(5-phosphoribosylamino)uracil reductase | 5-Amino-6-(5'-phosphoribosylamino)uracil + H+ + NADPH → 5-Amino-6-(5'-phosphoribitylamino)uracil + NADP+ | cytosol | 1.1.1.193 | OKGECE_02962 | -
PMDPHT: Pyrimidine phosphatase | 5-Amino-6-(5'-phosphoribitylamino)uracil + H2O → 4-(1-D-Ribitylamino)-5-aminouracil + Phosphate | cytosol | 3.1.3.-, 3.1.3.104 | - | -
GTPDPK: GTP diphosphokinase | ATP + GTP → AMP + Guanosine 3'-diphosphate 5'-triphosphate + H+ | cytosol | 2.7.6.5 | OKGECE_03188 | -
GDPTPDP: Guanosine 3'-diphosphate 5'-triphosphate 3'-diphosphatase | Guanosine 3'-diphosphate 5'-triphosphate + H2O → GTP + Diphosphate | cytosol | 3.1.7.2 | OKGECE_03188 | -
HMPK1: Hydroxymethylpyrimidine kinase (ATP) | 4-Amino-5-hydroxymethyl-2-methylpyrimidine + ATP → 4-Amino-2-methyl-5-phosphomethylpyrimidine + ADP + H+ | cytosol | 2.7.1.49 | OKGECE_02750 | -
ICHORS: Isochorismate synthase | Chorismate ⇌ Isochorismate | cytosol | 5.4.4.2 | - | -
ICHORT: Isochorismatase | H2O + Isochorismate → 2,3-Dihydro-2,3-dihydroxybenzoate + Pyruvate | cytosol | 3.3.2.1 | OKGECE_02847 | -
DHBD: 2,3-dihydro-2,3-dihydroxybenzoate dehydrogenase | 2,3-Dihydro-2,3-dihydroxybenzoate + NAD+ ⇌ 2,3-Dihydroxybenzoate + H+ + NADH | cytosol | 1.3.1.28 | OKGECE_01135 or OKGECE_01289 or OKGECE_03676 | -
MOHMT: 3-methyl-2-oxobutanoate hydroxymethyltransferase | 3-Methyl-2-oxobutanoate + H2O + 5,10-Methylenetetrahydrofolate → 2-Dehydropantoate + 5,6,7,8-Tetrahydrofolate | cytosol | 2.1.2.11 | OKGECE_03739 | -
DPR: 2-dehydropantoate 2-reductase | 2-Dehydropantoate + H+ + NADPH → NADP+ + (R)-Pantoate | cytosol | 1.1.1.169 | OKGECE_01654 | -
NADDP: NAD diphosphatase | H2O + NAD+ → AMP + 2 H+ + NMN | cytosol | 3.6.1.22, 3.6.1.9 | OKGECE_02236 or OKGECE_03688 | -
NMNDA: Nicotinamide-nucleotide amidase | H2O + NMN → Ammonium + Nicotinate D-ribonucleotide | cytosol | 3.5.1.42 | OKGECE_01412 | -
NADK: NAD kinase | ATP + NAD+ → ADP + H+ + NADP+ | cytosol | 2.7.1.23 | OKGECE_01255 | -
NADN: NAD nucleosidase | H2O + NAD+ → ADPribose + H+ + Nicotinamide | cytosol | 3.2.2.5, 3.2.2.6, 3.5.1.- | - | -
NNAM: Nicotinamidase | H2O + Nicotinamide → Nicotinate + Ammonium | cytosol | 3.5.1.19 | OKGECE_01910 or OKGECE_02847 | -
RNMK: Ribosylnicotinamide kinase | ATP + N Ribosylnicotinamide → ADP + H+ + NMN | cytosol | 2.7.1.22 | - | -
TYRL: Tyrosine lyase | S-Adenosyl-L-methionine + NADPH + L-Tyrosine → P-Cresol + 5'-Deoxyadenosine + Dehydroglycine + H+ + L-Methionine + NADP+ | cytosol | 4.1.99.19 | OKGECE_01877 | -

Genes: OKGECE_03565, OKGECE_00502, OKGECE_03542, OKGECE_01454, OKGECE_00646, OKGECE_01717, OKGECE_03221, OKGECE_02962, OKGECE_03455, OKGECE_02798, OKGECE_01320, OKGECE_01971, OKGECE_00726, OKGECE_02295, OKGECE_02964, OKGECE_01135, OKGECE_01289, OKGECE_03676, OKGECE_03657, OKGECE_01013, OKGECE_00526, OKGECE_00665, OKGECE_02753, OKGECE_00774, OKGECE_03423, OKGECE_01936, OKGECE_02384, OKGECE_01130, OKGECE_03469, OKGECE_03428, OKGECE_03003, OKGECE_01654, OKGECE_01341, OKGECE_00978, OKGECE_01499, OKGECE_02849, OKGECE_03204, OKGECE_00386, OKGECE_03658, OKGECE_00112, OKGECE_02770, OKGECE_03188, OKGECE_02247, OKGECE_01461, OKGECE_02857, OKGECE_02959, OKGECE_00168, OKGECE_02603, OKGECE_03267, OKGECE_01528, OKGECE_01665, OKGECE_00460, OKGECE_00721, OKGECE_01659, OKGECE_02829, OKGECE_02750, OKGECE_02434, OKGECE_02847, OKGECE_00538, OKGECE_01410, OKGECE_03739, OKGECE_02236, OKGECE_03688, OKGECE_01255, OKGECE_01412, OKGECE_01910, OKGECE_03275, OKGECE_02145, OKGECE_00398, OKGECE_00513, OKGECE_02595, OKGECE_01471, OKGECE_01060, OKGECE_01720, OKGECE_00546, OKGECE_03009, OKGECE_00775, OKGECE_03273, OKGECE_02963, OKGECE_02965, OKGECE_02851, OKGECE_01859, OKGECE_00728, OKGECE_01877, OKGECE_02592, OKGECE_01573, OKGECE_01492, OKGECE_01088, OKGECE_03008